A KEGG organism pathway
Organism: Escherichia coli DH1 (Prokaryotes > Bacteria > Enterobacteria > Escherichia)
Projected from a reference pathway through KEGG orthologs, so not all of it need apply to this organism.

Reaction sequence 1:
Step 1: beta-D-Glucose 6-phosphate => D-Glucono-1,5-lactone 6-phosphate. beta-D-Glucose 6-phosphate + NADP+ <=> D-Glucono-1,5-lactone 6-phosphate + NADPH + H+ (R02736, EC 1.1.1.363, 1.1.1.49). Catalysed by glucose-6-phosphate 1-dehydrogenase: zwf (ECDH1ME8569_1798). Alternatively: beta-D-Glucose 6-phosphate + NAD+ <=> D-Glucono-1,5-lactone 6-phosphate + NADH + H+ (R10907, EC 1.1.1.363). Catalysed by glucose-6-phosphate 1-dehydrogenase: zwf.
Step 2: D-Glucono-1,5-lactone 6-phosphate => 6-Phospho-D-gluconate. D-Glucono-1,5-lactone 6-phosphate + H2O <=> 6-Phospho-D-gluconate (R02035, EC 3.1.1.31). Catalysed by 6-phosphogluconolactonase: ybhE (ECDH1ME8569_0720).
Step 3: 6-Phospho-D-gluconate => D-Ribulose 5-phosphate. 6-Phospho-D-gluconate + NADP+ <=> D-Ribulose 5-phosphate + CO2 + NADPH + H+ (R01528, EC 1.1.1.44). Catalysed by 6-phosphogluconate dehydrogenase: gnd (ECDH1ME8569_1965). Alternatively: 6-Phospho-D-gluconate + NAD+ <=> D-Ribulose 5-phosphate + CO2 + NADH + H+ (R10221, EC 1.1.1.343). Catalysed by 6-phosphogluconate dehydrogenase: gnd.
Step 4: D-Ribulose 5-phosphate <=> D-Xylulose 5-phosphate (R01529, EC 5.1.3.1). Catalysed by ribulose-phosphate 3-epimerase: rpe (ECDH1ME8569_3265).
Step 5: From the product of step 3: D-Ribulose 5-phosphate <=> D-Ribose 5-phosphate. D-Ribose 5-phosphate <=> D-Ribulose 5-phosphate (R01056, EC 5.3.1.6). Catalysed by ribose 5-phosphate isomerase A: rpiA (ECDH1ME8569_2815); ribose 5-phosphate isomerase B: rpiB (ECDH1ME8569_3949).
Step 6: D-Ribose 5-phosphate + D-Xylulose 5-phosphate <=> Sedoheptulose 7-phosphate + D-Glyceraldehyde 3-phosphate. Sedoheptulose 7-phosphate + D-Glyceraldehyde 3-phosphate <=> D-Ribose 5-phosphate + D-Xylulose 5-phosphate (R01641, EC 2.2.1.1). Catalysed by transketolase: tktB (ECDH1ME8569_2390), tktA (ECDH1ME8569_2835).
Step 7: Sedoheptulose 7-phosphate + D-Glyceraldehyde 3-phosphate <=> D-Erythrose 4-phosphate + D-Fructose 6-phosphate (R08575, EC 2.2.1.2). Catalysed by transaldolase: talB (ECDH1ME8569_0008), talA (ECDH1ME8569_2389).
Step 8: D-Erythrose 4-phosphate + D-Xylulose 5-phosphate <=> D-Fructose 6-phosphate + D-Glyceraldehyde 3-phosphate. D-Fructose 6-phosphate + D-Glyceraldehyde 3-phosphate <=> D-Erythrose 4-phosphate + D-Xylulose 5-phosphate (R01067, EC 2.2.1.1). Catalysed by transketolase: tktB, tktA.
Step 9: D-Fructose 6-phosphate <=> alpha-D-Glucose 6-phosphate. alpha-D-Glucose 6-phosphate <=> D-Fructose 6-phosphate (R13199, EC 5.3.1.9). Catalysed by glucose-6-phosphate isomerase: pgi (ECDH1ME8569_3881).
Step 10: alpha-D-Glucose 6-phosphate <=> beta-D-Glucose 6-phosphate (R02739, EC 5.3.1.9). Catalysed by glucose-6-phosphate isomerase: pgi.

Reaction sequence 2:
Step 1: beta-D-Glucose 6-phosphate => D-Glucono-1,5-lactone 6-phosphate. Reaction R02736 (zwf), as in step 1 of reaction sequence 1.
Step 2: D-Glucono-1,5-lactone 6-phosphate => 6-Phospho-D-gluconate. Reaction R02035 (ybhE), as in step 2 of reaction sequence 1.
Step 3: 6-Phospho-D-gluconate => 2-Dehydro-3-deoxy-6-phospho-D-gluconate. 6-Phospho-D-gluconate <=> 2-Dehydro-3-deoxy-6-phospho-D-gluconate + H2O (R02036, EC 4.2.1.12). Catalysed by phosphogluconate dehydratase: edd (ECDH1ME8569_1797).
Step 4: 2-Dehydro-3-deoxy-6-phospho-D-gluconate <=> D-Glyceraldehyde 3-phosphate + Pyruvate (R05605, EC 4.1.2.14). Catalysed by 2-dehydro-3-deoxyphosphogluconate aldolase / (4S)-4-hydroxy-2-oxoglutarate aldolase: eda (ECDH1ME8569_1796).

Reaction sequence 3 (genes listed for only part of it):
Step 1: D-Ribulose 5-phosphate + Formaldehyde <=> D-arabino-Hex-3-ulose 6-phosphate. Reaction R05338. No gene is listed for this step.
Step 2: D-arabino-Hex-3-ulose 6-phosphate <=> D-Fructose 6-phosphate. Reaction R05339. No gene is listed for this step.
Step 3: D-Fructose 6-phosphate => D-Fructose 1,6-bisphosphate. ATP + D-Fructose 6-phosphate <=> ADP + D-Fructose 1,6-bisphosphate (R00756, EC 2.7.1.11). Catalysed by 6-phosphofructokinase 1: pfkA (ECDH1ME8569_3785); 6-phosphofructokinase 2: pfkB (ECDH1ME8569_1667).
Step 4: D-Fructose 1,6-bisphosphate <=> D-Glyceraldehyde 3-phosphate. D-Fructose 1,6-bisphosphate <=> Glycerone phosphate + D-Glyceraldehyde 3-phosphate (R01068, EC 4.1.2.13). Catalysed by fructose-bisphosphate aldolase, class II: fbaA (ECDH1ME8569_2826); fructose-bisphosphate aldolase, class I: fbaB (ECDH1ME8569_2031).

Further reactions:
- D-Ribose 5-phosphate <=> 5-Phospho-alpha-D-ribose 1-diphosphate. ATP + D-Ribose 5-phosphate <=> AMP + 5-Phospho-alpha-D-ribose 1-diphosphate (R01049, EC 2.7.6.1). Catalysed by ribose-phosphate pyrophosphokinase: prsA (ECDH1ME8569_1146).
- 2-Dehydro-3-deoxy-D-gluconate => 2-Dehydro-3-deoxy-6-phospho-D-gluconate. ATP + 2-Dehydro-3-deoxy-D-gluconate <=> ADP + 2-Dehydro-3-deoxy-6-phospho-D-gluconate (R01541, EC 2.7.1.45). Catalysed by 2-dehydro-3-deoxygluconokinase: kdgK (ECDH1ME8569_3405).
- D-Fructose 1,6-bisphosphate => D-Fructose 6-phosphate. D-Fructose 1,6-bisphosphate + H2O <=> D-Fructose 6-phosphate + Orthophosphate (R00762, EC 3.1.3.11). Catalysed by fructose-1,6-bisphosphatase II: glpX (ECDH1ME8569_3794), yggF (ECDH1ME8569_2831); fructose-1,6-bisphosphatase I: fbp (ECDH1ME8569_4088).
- alpha-D-Glucose 6-phosphate <=> beta-D-Fructose 6-phosphate (R02740, EC 5.3.1.9). Catalysed by glucose-6-phosphate isomerase: pgi.
- D-Gluconic acid => 6-Phospho-D-gluconate. ATP + D-Gluconic acid <=> ADP + 6-Phospho-D-gluconate (R01737, EC 2.7.1.12). Catalysed by gluconokinase: gntK (ECDH1ME8569_3314), idnK (ECDH1ME8569_4122).
- D-Gluconic acid <=> 2-Keto-D-gluconic acid. D-Gluconic acid + NADP+ <=> 2-Keto-D-gluconic acid + NADPH + H+ (R01739, EC 1.1.1.215). Catalysed by glyoxylate/hydroxypyruvate/2-ketogluconate reductase: ghrB (ECDH1ME8569_3432).
- D-Ribose <=> D-Ribose 5-phosphate. ATP + D-Ribose <=> ADP + D-Ribose 5-phosphate (R01051, EC 2.7.1.15). Catalysed by ribokinase: rbsK (ECDH1ME8569_3640).
- alpha-D-Ribose 1-phosphate <=> D-Ribose 5-phosphate (R01057, EC 5.4.2.2, 5.4.2.7). Catalysed by phosphoglucomutase: pgm (ECDH1ME8569_0646); phosphopentomutase: yhfW (ECDH1ME8569_3259), deoB (ECDH1ME8569_4239).
- 2-Deoxy-D-ribose 1-phosphate <=> 2-Deoxy-D-ribose 5-phosphate (R02749, EC 5.4.2.7). Catalysed by phosphopentomutase: yhfW, deoB.
- 2-Deoxy-D-ribose 5-phosphate <=> D-Glyceraldehyde 3-phosphate. 2-Deoxy-D-ribose 5-phosphate <=> D-Glyceraldehyde 3-phosphate + Acetaldehyde (R01066, EC 4.1.2.4). Catalysed by deoxyribose-phosphate aldolase: deoC (ECDH1ME8569_4237).
- Deoxyribose <=> 2-Deoxy-D-ribose 5-phosphate. 2-Deoxy-D-ribose 5-phosphate + ADP <=> Deoxyribose + ATP (R02750, EC 2.7.1.15). Catalysed by ribokinase: rbsK.
- D-Glucose => D-Glucono-1,5-lactone. D-Glucose + Ubiquinone <=> D-Glucono-1,5-lactone + Ubiquinol (R06620, EC 1.1.5.2). Catalysed by quinoprotein glucose dehydrogenase: gcd (ECDH1ME8569_0118).
- D-Ribose 1,5-bisphosphate => 5-Phospho-alpha-D-ribose 1-diphosphate. D-Ribose 1,5-bisphosphate + ATP <=> 5-Phospho-alpha-D-ribose 1-diphosphate + ADP (R06836, EC 2.7.4.23). Catalysed by ribose 1,5-bisphosphokinase: phnN (ECDH1ME8569_3953).

Compounds on the reference map, across all species:
Pyruvate; D-Glucose; D-Fructose 6-phosphate; D-Ribose 5-phosphate; D-Glyceraldehyde 3-phosphate; 5-Phospho-alpha-D-ribose 1-diphosphate; D-Ribose; 3-Phospho-D-glycerate; D-Glucono-1,5-lactone; D-Ribulose 5-phosphate; 2-Dehydro-3-deoxy-D-gluconate; beta-D-Glucose; D-Xylulose 5-phosphate; D-Gluconic acid; D-Glycerate; D-Erythrose 4-phosphate; 6-Phospho-D-gluconate; D-Fructose 1,6-bisphosphate; D-Glyceraldehyde; alpha-D-Ribose 1-phosphate; 2-Phospho-D-glycerate; alpha-D-Glucose 6-phosphate; 2-Deoxy-D-ribose 1-phosphate; 2-Deoxy-D-ribose 5-phosphate; D-Ribose 1,5-bisphosphate; beta-D-Glucose 6-phosphate; D-Ribulose 1,5-bisphosphate; 6-Phospho-2-dehydro-D-gluconate; D-Glucono-1,5-lactone 6-phosphate; Deoxyribose; Sedoheptulose; 2-Amino-2-deoxy-D-gluconate; 2-Dehydro-3-deoxy-6-phospho-D-gluconate; Sedoheptulose 7-phosphate; D-arabino-Hex-3-ulose 6-phosphate; 2-Keto-D-gluconic acid; D-Glucosaminate-6-phosphate

Name of this pathway: Pentose phosphate pathway - Escherichia coli DH1
KEGG pathway edj00030
Class: Metabolism > Carbohydrate metabolism

The pentose phosphate pathway is a process of glucose turnover that produces NADPH as reducing equivalents and pentoses as essential parts of nucleotides. There are two different phases in the pathway. One is irreversible oxidative phase in which glucose-6P is converted to ribulose-5P by oxidative decarboxylation, and NADPH is generated. The other is reversible non-oxidative phase in which phosphorylated sugars are interconverted to generate xylulose-5P, ribulose-5P, and ribose-5P. Phosphoribosyl pyrophosphate (PRPP) formed from ribose-5P is an activated compound used in the biosynthesis of histidine and purine/pyrimidine nucleotides. This pathway map also shows the Entner-Doudoroff pathway where 6-P-gluconate is dehydrated and then cleaved into pyruvate and glyceraldehyde-3P.

Modules complete in this genome:
- Glucuronate degradation, glucuronate => pyruvate + glyceraldehyde-3P (M00061)
- Pentose phosphate pathway (Pentose phosphate cycle) (M00004)
- PRPP biosynthesis, ribose-5P => PRPP (M00005)
- Pentose phosphate pathway, oxidative phase, glucose-6P => ribulose-5P (M00006)
- Pentose phosphate pathway, non-oxidative phase, fructose-6P => ribose-5P (M00007)
- Entner-Doudoroff pathway, glucose-6P => glyceraldehyde-3P + pyruvate (M00008)
- Galacturonate degradation, bacteria, galacturonate => pyruvate + glyceraldehyde-3P (M00631)

Related pathways:
- Glycolysis / Gluconeogenesis; Pentose and glucuronate interconversions; Galactose metabolism; Purine metabolism; Pyrimidine metabolism; Histidine metabolism; Glyoxylate and dicarboxylate metabolism; Vitamin B6 metabolism
